GeneralModelUpdatedV2 (HelikarLab/COMO): Transport, mitochondrial (part 2 of 3)
Organism: Homo sapiens
456 reactions and 49 genes.

159. Fumarate Transport, Mitochondrial (FUMtm)
   Orthophosphate [mitochondrion] + Fumarate [cytosol] ⇌ Orthophosphate [cytosol] + Fumarate [mitochondrion]
   Genes: SLC25A10
   Evidence: PMID 14598172, 3587497

160. Fumarate:Thiosulfate Antiport, Mitochondrial (FUMTSULtm)
   Fumarate [cytosol] + Thiosulfate [mitochondrion] ⇌ Fumarate [mitochondrion] + Thiosulfate [cytosol]
   Genes: SLC25A10
   Evidence: PMID 14598172, 4441366

161. Mitochondrial Carrier (Mc) Tcdb:2.A.29.2.2 (r0821)
   Fumarate [cytosol] + Succinate [mitochondrion] ⇌ Succinate [cytosol] + Fumarate [mitochondrion]
   Genes: SLC25A10
   Evidence: PMID 10585886, 14598172, 17173541, 18406340, 4424886, 4441366, 5099217, 8329439

162. Mitochondrial Carrier (Mc) Tcdb:2.A.29.2.2 (r0822)
   Fumarate [cytosol] + (S)-Malate [mitochondrion] ⇌ (S)-Malate [cytosol] + Fumarate [mitochondrion]
   Genes: SLC25A10
   Evidence: PMID 10585886, 14598172, 17173541, 18406340, 4424886, 4441366, 5099217, 8329439

163. Alpha-Ketoglutarate/Malate Transporter (AKGMALtm)
   2-Oxoglutarate [mitochondrion] + (S)-Malate [cytosol] ⇌ 2-Oxoglutarate [cytosol] + (S)-Malate [mitochondrion]
   Genes: SLC25A11 or SLC25A10
   Evidence: PMID 14598172

164. Mitochondrial Carrier (Mc) Tcdb:2.A.29.2.2 (r0819)
   2-Oxoglutarate [cytosol] + Succinate [mitochondrion] ⇌ 2-Oxoglutarate [mitochondrion] + Succinate [cytosol]
   Genes: SLC25A10
   Evidence: PMID 10585886, 14598172, 17173541, 18406340, 4424886, 4441366, 5099217, 8329439

165. Mitochondrial Carrier (Mc) Tcdb:2.A.29.7.2 (r2373)
   2-Oxoglutarate [cytosol] + Citrate [mitochondrion] ⇌ 2-Oxoglutarate [mitochondrion] + Citrate [cytosol]
   Genes: SLC25A1
   Evidence: PMID 14598172, 16919238, 17173541, 18406340, 8132483

166. Mitochondrial Carrier (Mc) Tcdb:2.A.29.7.2 (r2377)
   2-Oxoglutarate [cytosol] + Cis-Aconitate [mitochondrion] ⇌ 2-Oxoglutarate [mitochondrion] + Cis-Aconitate [cytosol]
   Genes: SLC25A1
   Evidence: PMID 14598172, 16919238, 17173541, 18406340, 8132483

167. Mitochondrial Carrier (Mc) Tcdb:2.A.29.7.2 (r2371)
   Citrate [mitochondrion] + Cis-Aconitate [cytosol] ⇌ Citrate [cytosol] + Cis-Aconitate [mitochondrion]
   Genes: SLC25A1
   Evidence: PMID 14598172

168. Mitochondrial Carrier (Mc) Tcdb:2.A.29.7.2 (r2372)
   Isocitric Acid [mitochondrion] + Cis-Aconitate [cytosol] ⇌ Isocitric Acid [cytosol] + Cis-Aconitate [mitochondrion]
   Genes: SLC25A1
   Evidence: PMID 14598172

169. Mitochondrial Carrier (Mc) Tcdb:2.A.29.7.2 (r2378)
   Succinate [cytosol] + Cis-Aconitate [mitochondrion] ⇌ Succinate [mitochondrion] + Cis-Aconitate [cytosol]
   Genes: SLC25A1
   Evidence: PMID 14598172, 16919238, 17173541, 18406340, 8132483

170. Mitochondrial Carrier (Mc) Tcdb:2.A.29.7.2 (r2379)
   (S)-Malate [cytosol] + Cis-Aconitate [mitochondrion] ⇌ (S)-Malate [mitochondrion] + Cis-Aconitate [cytosol]
   Genes: SLC25A1
   Evidence: PMID 14598172, 16919238, 17173541, 18406340, 8132483

171. Mitochondrial Carrier (Mc) Tcdb:2.A.29.7.2 (r2380)
   Oxalate [cytosol] + Cis-Aconitate [mitochondrion] ⇌ Cis-Aconitate [cytosol] + Oxalate [mitochondrion]
   Genes: SLC25A1
   Evidence: PMID 14598172, 16919238, 17173541, 18406340, 8132483

172. Mitochondrial Carrier (Mc) Tcdb:2.A.29.7.2 (r2389)
   H+ [cytosol] + 2-Oxoglutarate [mitochondrion] + Cis-Aconitate [cytosol] → H+ [mitochondrion] + 2-Oxoglutarate [cytosol] + Cis-Aconitate [mitochondrion]
   Genes: SLC25A1
   Evidence: PMID 14598172

173. Mitochondrial Carrier (Mc) Tcdb:2.A.29.7.2 (r2394)
   Phosphoenolpyruvate [cytosol] + Cis-Aconitate [mitochondrion] → Phosphoenolpyruvate [mitochondrion] + Cis-Aconitate [cytosol]
   Genes: SLC25A1
   Evidence: PMID 14598172

174. Mitochondrial Carrier (Mc) Tcdb:2.A.29.7.2 (r2390)
   H+ [cytosol] + Succinate [mitochondrion] + Cis-Aconitate [cytosol] → H+ [mitochondrion] + Succinate [cytosol] + Cis-Aconitate [mitochondrion]
   Genes: SLC25A1
   Evidence: PMID 14598172

175. Succinate Transport, Mitochondrial (SUCCt2m)
   Orthophosphate [mitochondrion] + Succinate [cytosol] ⇌ Orthophosphate [cytosol] + Succinate [mitochondrion]
   Genes: SLC25A10
   Evidence: PMID 14598172

176. Mitochondrial Carrier (Mc) Tcdb:2.A.29.2.2 (r0829)
   Succinate [cytosol] + Sulfate [mitochondrion] ⇌ Sulfate [cytosol] + Succinate [mitochondrion]
   Genes: SLC25A10
   Evidence: PMID 10585886, 14598172, 4424886, 4441366, 5099217, 8329439

177. Malate:Sulfate Antiport, Mitochondrial (MALSO4tm)
   (S)-Malate [cytosol] + Sulfate [mitochondrion] ⇌ (S)-Malate [mitochondrion] + Sulfate [cytosol]
   Genes: SLC25A10
   Evidence: PMID 14598172, 4441366

178. Citrate Transport, Mitochondrial (CITtam)
   Citrate [cytosol] + (S)-Malate [mitochondrion] ⇌ Citrate [mitochondrion] + (S)-Malate [cytosol]
   Genes: SLC25A1
   Evidence: PMID 14598172
   Note: antiport with malate IF

179. Citrate Transport, Mitochondrial (CITtbm)
   Citrate [cytosol] + Phosphoenolpyruvate [mitochondrion] ⇌ Phosphoenolpyruvate [cytosol] + Citrate [mitochondrion]
   Genes: SLC25A1
   Evidence: PMID 14598172
   Note: antiport with PEP IF

180. Mitochondrial Carrier (Mc) Tcdb:2.A.29.7.2 (r0915)
   Citrate [cytosol] + Succinate [mitochondrion] ⇌ Citrate [mitochondrion] + Succinate [cytosol]
   Genes: SLC25A1
   Evidence: PMID 14598172, 16919238, 17173541, 18406340, 8132483

181. Mitochondrial Carrier (Mc) Tcdb:2.A.29.7.2 (r0917)
   Citrate [cytosol] + Isocitric Acid [mitochondrion] ⇌ Citrate [mitochondrion] + Isocitric Acid [cytosol]
   Genes: SLC25A1
   Evidence: PMID 14598172

182. Mitochondrial Carrier (Mc) Tcdb:2.A.29.7.2 (r2374)
   Citrate [mitochondrion] + Oxalate [cytosol] ⇌ Citrate [cytosol] + Oxalate [mitochondrion]
   Genes: SLC25A1
   Evidence: PMID 14598172, 16919238, 17173541, 18406340, 8132483

183. Mitochondrial Carrier (Mc) Tcdb:2.A.29.7.2 (r2381)
   H+ [cytosol] + 2-Oxoglutarate [mitochondrion] + Citrate [cytosol] → H+ [mitochondrion] + 2-Oxoglutarate [cytosol] + Citrate [mitochondrion]
   Genes: SLC25A1
   Evidence: PMID 14598172

184. Mitochondrial Carrier (Mc) Tcdb:2.A.29.2.7 (r2419)
   2-Oxoglutarate [cytosol] + Orthophosphate [mitochondrion] → Orthophosphate [cytosol] + 2-Oxoglutarate [mitochondrion]
   Genes: SLC25A10
   Evidence: PMID 10585886, 14598172, 4424886, 4441366, 5099217, 8329439

185. Mitochondrial Carrier (Mc) Tcdb:2.A.29.7.2 (r2385)
   H+ [cytosol] + 2-Oxoglutarate [mitochondrion] + Isocitric Acid [cytosol] → H+ [mitochondrion] + 2-Oxoglutarate [cytosol] + Isocitric Acid [mitochondrion]
   Genes: SLC25A1
   Evidence: PMID 14598172

186. Mitochondrial Carrier (Mc) Tcdb:2.A.29.2.1 (r2520)
   2-Oxoglutarate [mitochondrion] + Reduced Glutathione [cytosol] ⇌ 2-Oxoglutarate [cytosol] + Reduced Glutathione [mitochondrion]
   Genes: SLC25A11
   Evidence: PMID 15845418

187. Mitochondrial Carrier (Mc) Tcdb:2.A.29.2.7 (r0885)
   Orthophosphate [mitochondrion] + Reduced Glutathione [cytosol] ⇌ Orthophosphate [cytosol] + Reduced Glutathione [mitochondrion]
   Genes: SLC25A10
   Evidence: PMID 15845418, 16600197, 9639574

188. Mitochondrial Carrier (Mc) Tcdb:2.A.29.7.2 (r0913)
   Isocitric Acid [mitochondrion] + (S)-Malate [cytosol] ⇌ (S)-Malate [mitochondrion] + Isocitric Acid [cytosol]
   Genes: SLC25A1
   Evidence: PMID 14598172, 16919238, 17173541, 18406340, 8132483

189. Mitochondrial Carrier (Mc) Tcdb:2.A.29.7.2 (r2375)
   Isocitric Acid [mitochondrion] + Succinate [cytosol] ⇌ Isocitric Acid [cytosol] + Succinate [mitochondrion]
   Genes: SLC25A1
   Evidence: PMID 14598172, 16919238, 17173541, 18406340, 8132483

190. Mitochondrial Carrier (Mc) Tcdb:2.A.29.7.2 (r2376)
   Isocitric Acid [mitochondrion] + Oxalate [cytosol] ⇌ Isocitric Acid [cytosol] + Oxalate [mitochondrion]
   Genes: SLC25A1
   Evidence: PMID 14598172, 16919238, 17173541, 18406340, 8132483

191. Mitochondrial Carrier (Mc) Tcdb:2.A.29.7.2 (r2386)
   H+ [cytosol] + Isocitric Acid [cytosol] + Succinate [mitochondrion] → H+ [mitochondrion] + Isocitric Acid [mitochondrion] + Succinate [cytosol]
   Genes: SLC25A1
   Evidence: PMID 14598172

192. Mitochondrial Carrier (Mc) Tcdb:2.A.29.7.2 (r2393)
   Phosphoenolpyruvate [cytosol] + Isocitric Acid [mitochondrion] → Phosphoenolpyruvate [mitochondrion] + Isocitric Acid [cytosol]
   Genes: SLC25A1
   Evidence: PMID 14598172

193. Mitochondrial Carrier (Mc) Tcdb:2.A.29.7.2 (r2387)
   H+ [cytosol] + (S)-Malate [mitochondrion] + Isocitric Acid [cytosol] → H+ [mitochondrion] + Isocitric Acid [mitochondrion] + (S)-Malate [cytosol]
   Genes: SLC25A1
   Evidence: PMID 14598172

194. Malate:Sulfite Antiport, Mitochondrial (MALSO3tm)
   Sulfite [mitochondrion] + (S)-Malate [cytosol] ⇌ Sulfite [cytosol] + (S)-Malate [mitochondrion]
   Genes: SLC25A10
   Evidence: PMID 14598172, 4441366

195. Malate Transport, Mitochondrial (MALtm)
   Orthophosphate [mitochondrion] + (S)-Malate [cytosol] ⇌ Orthophosphate [cytosol] + (S)-Malate [mitochondrion]
   Genes: SLC25A10
   Evidence: PMID 14598172

196. Malate:Thiosulfate Antiport, Mitochondrial (MALTSULtm)
   (S)-Malate [cytosol] + Thiosulfate [mitochondrion] ⇌ (S)-Malate [mitochondrion] + Thiosulfate [cytosol]
   Genes: SLC25A10
   Evidence: PMID 14598172, 4441366

197. Mitochondrial Carrier (Mc) Tcdb:2.A.29.7.2 (r2391)
   H+ [cytosol] + (S)-Malate [mitochondrion] + Cis-Aconitate [cytosol] → H+ [mitochondrion] + (S)-Malate [cytosol] + Cis-Aconitate [mitochondrion]
   Genes: SLC25A1
   Evidence: PMID 14598172

198. Transport of Malate via Oxal Acetate Antiport, Mitochondrial (MALOAtm)
   Oxaloacetate [cytosol] + (S)-Malate [mitochondrion] ⇌ (S)-Malate [cytosol] + Oxaloacetate [mitochondrion]
   Evidence: PMID 22041191
   Note: taken from adipocyte model

199. HMR 4964 (HMR_4964)
   H+ [cytosol] + Citrate [cytosol] + (S)-Malate [mitochondrion] → H+ [mitochondrion] + Citrate [mitochondrion] + (S)-Malate [cytosol]
   Genes: SLC25A1
   Evidence: PMID 14598172, 18406340, 8132483, 16919238, 17173541

200. Citratetransporter,mitochondrial (HMR_4957)
   Citrate [mitochondrion] → Citrate [cytosol]

201. Mitochondrial Carrier (Mc) Tcdb:2.A.29.7.2 (r2382)
   H+ [cytosol] + Citrate [cytosol] + Succinate [mitochondrion] → H+ [mitochondrion] + Citrate [mitochondrion] + Succinate [cytosol]
   Genes: SLC25A1
   Evidence: PMID 14598172

202. Mitochondrial Carrier (Mc) Tcdb:2.A.29.2.2 (r0830)
   Sulfite [mitochondrion] + Succinate [cytosol] ⇌ Sulfite [cytosol] + Succinate [mitochondrion]
   Genes: SLC25A10
   Evidence: PMID 10585886, 14598172, 4424886, 4441366, 5099217, 8329439

203. Mitochondrial Carrier (Mc) Tcdb:2.A.29.2.2 (r0836)
   Sulfite [mitochondrion] + Malonate [cytosol] ⇌ Sulfite [cytosol] + Malonate [mitochondrion]
   Genes: SLC25A10
   Evidence: PMID 10585886, 14598172, 4424886, 4441366, 5099217, 8329439

204. Mitochondrial Carrier (Mc) Tcdb:2.A.29.2.2 (r0834)
   Orthophosphate [mitochondrion] + Malonate [cytosol] ⇌ Orthophosphate [cytosol] + Malonate [mitochondrion]
   Genes: SLC25A10
   Evidence: PMID 10585886, 14598172, 4424886, 4441366, 5099217, 8329439

205. Mitochondrial Carrier (Mc) Tcdb:2.A.29.2.2 (r0835)
   Sulfate [mitochondrion] + Malonate [cytosol] ⇌ Sulfate [cytosol] + Malonate [mitochondrion]
   Genes: SLC25A10
   Evidence: PMID 10585886, 14598172, 4424886, 4441366, 5099217, 8329439

206. Mitochondrial Carrier (Mc) Tcdb:2.A.29.7.2 (r2384)
   H+ [cytosol] + Citrate [cytosol] + Oxalate [mitochondrion] → H+ [mitochondrion] + Citrate [mitochondrion] + Oxalate [cytosol]
   Genes: SLC25A1
   Evidence: PMID 14598172

207. Mitochondrial Carrier (Mc) Tcdb:2.A.29.2.7 (r2420)
   Orthophosphate [mitochondrion] + Oxalate [cytosol] ⇌ Orthophosphate [cytosol] + Oxalate [mitochondrion]
   Genes: SLC25A10
   Evidence: PMID 10585886, 14598172, 4424886, 4441366, 5099217, 8329439

208. Mitochondrial Carrier (Mc) Tcdb:2.A.29.7.2 (r2388)
   H+ [cytosol] + Isocitric Acid [cytosol] + Oxalate [mitochondrion] → H+ [mitochondrion] + Isocitric Acid [mitochondrion] + Oxalate [cytosol]
   Genes: SLC25A1
   Evidence: PMID 14598172

209. Mitochondrial Carrier (Mc) Tcdb:2.A.29.7.2 (r2392)
   H+ [cytosol] + Cis-Aconitate [cytosol] + Oxalate [mitochondrion] → H+ [mitochondrion] + Oxalate [cytosol] + Cis-Aconitate [mitochondrion]
   Genes: SLC25A1
   Evidence: PMID 14598172

210. L-Glutamine Transport via Electroneutral Transporter (GLNtm)
   L-Glutamine [cytosol] → L-Glutamine [mitochondrion]
   Note: TV (6/7/2005) Study in rat liver (Soboll, 1991)

211. Glyoxylate Transport, Mitochondrial (GLXtm)
   Glyoxylate [cytosol] ⇌ Glyoxylate [mitochondrion]
   Evidence: PMID 15240345

212. Glycine Betaine Transport via Diffusion (Mitochondria to Cytosol) (GLYBtm)
   Glycine Betaine [mitochondrion] ⇌ Glycine Betaine [cytosol]
   Evidence: PMID 8443213

213. Glycerol-3-Phosphate Shuttle (GLYC3Ptm)
   Glycerol 3-Phosphate [cytosol] → Glycerol 3-Phosphate [mitochondrion]

214. Transport of Glycerol (GLYCtm)
   Glycerol [cytosol] ⇌ Glycerol [mitochondrion]

215. Transport of Glycine, Passive, Mitochondrial (GLYtm)
   Glycine [cytosol] ⇌ Glycine [mitochondrion]
   Evidence: PMID 7388024
   Note: TDV Biochim Biophys Acta. 1980 Jun 6;598(3):588-94

216. Hydrogen Peroxide Mitochondrial Transport (H2O2tm)
   Hydrogen Peroxide [cytosol] → Hydrogen Peroxide [mitochondrion]
   Evidence: PMID 2989289

217. H2O Transport, Mitochondrial (H2Otm)
   H2O [cytosol] ⇌ H2O [mitochondrion]
   Genes: AQP8
   Evidence: PMID 15749715

218. Hydroxymethylglutaryl Coenzyme A Reversible Mitochondrial Transport (HMGCOAtm)
   Hydroxymethylglutaryl Coenzyme A [cytosol] ⇌ Hydroxymethylglutaryl Coenzyme A [mitochondrion]
   Evidence: PMID 14713247

219. Transport of Isoleucine, Mitochondrial (ILEt5m)
   L-Isoleucine [cytosol] ⇌ L-Isoleucine [mitochondrion]
   Evidence: PMID 11004451

220. Transport of L-Leucine, Mitochondrial (LEUt5m)
   L-Leucine [cytosol] ⇌ L-Leucine [mitochondrion]
   Evidence: PMID 11004451

221. Transport of L-Lactate via Diffusion, Mitochondrial (L_LACtcm)
   (S)-Lactate [cytosol] → (S)-Lactate [mitochondrion]
   Genes: AQP9
   Evidence: PMID 12096044, 16126913, 9733774

222. Transport of L-Lactate, Mitochondrial (L_LACtm)
   H+ [cytosol] + (S)-Lactate [cytosol] → H+ [mitochondrion] + (S)-Lactate [mitochondrion]
   Genes: SLC16A1

223. N-Acetyl-L-Aspartate Transport (Mitochondria to Cytosol) (NACASPtm)
   N-Acetyl-L-Aspartate [mitochondrion] → N-Acetyl-L-Aspartate [cytosol]
   Evidence: PMID 11279290

224. Transport of peroxide Anion via Diffusion, Mitochondrial (O2Stm)
   Superoxide [cytosol] ⇌ Superoxide [mitochondrion]
   Evidence: PMID 12939409

225. Transport of Oxygen, (Diffusion) (O2tm)
   Oxygen [cytosol] ⇌ Oxygen [mitochondrion]
   Evidence: PMID 2551143

226. Octanoyl Coenzyme A Transport, Diffusion (OCCOAtm)
   Octanoyl Coenzyme A (N-C8:0 Coenzyme A) [cytosol] → Octanoyl Coenzyme A (N-C8:0 Coenzyme A) [mitochondrion]

227. Phosphatidylcholine Flippase (PCFLOPm), EC 3.6.3.1
   H2O [cytosol] + ATP [cytosol] + Phosphatidylcholine [mitochondrion] → H+ [cytosol] + ADP [cytosol] + Orthophosphate [cytosol] + Phosphatidylcholine [cytosol]
   Genes: ATP10A
   Evidence: PMID 10856717, 11353404
   Note: See PMID: 10856717 - FLOPPASE activity no detailed data on which compartment ATP hydrolysis occurs, so for the time being assumed to be cytosolic NJ

228. Phosphatidylethanolamine Scramblase (PE_HStm)
   Phosphatidylethanolamine [cytosol] ⇌ Phosphatidylethanolamine [mitochondrion]

229. Phosphatidylethanolamine Flippase (PEFLIPm), EC 3.6.3.1
   H2O [cytosol] + ATP [cytosol] + Phosphatidylethanolamine [cytosol] → H+ [cytosol] + ADP [cytosol] + Orthophosphate [cytosol] + Phosphatidylethanolamine [mitochondrion]
   Genes: ATP8A1 or ATP10A
   Evidence: PMID 10198212, 10856717, 11353404
   Note: See PMID: 10856717 - flippase activity no detailed data on which compartment ATP hydrolysis occurs, so for the time being assumed to be cytosolic NJ

230. Transport of Heme (PHEMEtm)
   Protoheme [mitochondrion] ⇌ Protoheme [cytosol]
   Note: TDV changed name to"tm" to indicate mitochondrial transport NCD

231. Propionate Transport, Diffusion (PPAtm)
   Propionate [cytosol] → Propionate [mitochondrion]
   Evidence: PMID 8135845
   Note: TDV Short-chain fatty acid can diffuse through mitochondrial membrane

232. Transport of Pregnenolone, Mitochondrial (PRGNLONEtm)
   Pregnenolone [cytosol] ⇌ Pregnenolone [mitochondrion]
   Note: unknown mechanism NJ

233. Transport of L-Proline, Mitochondrial (PROtm)
   L-Proline [cytosol] → L-Proline [mitochondrion]

234. Phosphatidylserine Flippase (PSFLIPm)
   H2O [cytosol] + ATP [cytosol] + Phosphatidylserine [cytosol] → H+ [cytosol] + ADP [cytosol] + Orthophosphate [cytosol] + Phosphatidylserine [mitochondrion]
   Genes: ATP8A1 or ATP10A
   Evidence: PMID 10198212, 10856717, 11353404
   Note: See PMID: 10856717 - flippase activity no detailed data on which compartment ATP hydrolysis occurs, so for the time being assumed to be cytosolic NJ

235. Transport of Sarcosine, Mitochondrial (SARCStm)
   Sarcosine [cytosol] → Sarcosine [mitochondrion]

236. Thiocyanate Transport via Diffusion, Mitochondrial (TCYNTtm)
   Thiocyanate [mitochondrion] → Thiocyanate [cytosol]
   Evidence: PMID 6351723
   Note: thiocyanate is found excreted in urine (PMID: 6351723)  MM

237. 5, 6, 7, 8-Tetrahydrofolate Transport, Diffusion, Mitochondrial (THFtm)
   5,6,7,8-Tetrahydrofolate [cytosol] ⇌ 5,6,7,8-Tetrahydrofolate [mitochondrion]
   Evidence: PMID 11375437

238. Thiamine Monophosphate Transport, Mitochondrial (THMMPtm)
   H2O [mitochondrion] + Thiamin Monophosphate [cytosol] ⇌ H2O [cytosol] + Thiamin Monophosphate [mitochondrion]
   Evidence: PMID 12014993, 9755848

239. Thiamine Diphosphate Transport in via Anion Antiport, Mitochondria (THMPPtm)
   2 H2O [mitochondrion] + Thiamine Diphosphate [cytosol] → 2 H2O [cytosol] + Thiamine Diphosphate [mitochondrion]
   Evidence: PMID 12014993

240. Thiamine Transport in via Proton Symport, Mitochondrial (THMt2m)
   H+ [cytosol] + Thiamin [cytosol] → H+ [mitochondrion] + Thiamin [mitochondrion]
   Evidence: PMID 12014993

241. Thymd Transport (THYMDtm)
   Thymidine [cytosol] ⇌ Thymidine [mitochondrion]
   Genes: SLC29A1
   Evidence: PMID 10722669, 12838422, 14607828

242. Valine Reversible Mitochondrial Transport (VALt5m)
   L-Valine [cytosol] ⇌ L-Valine [mitochondrion]
   Evidence: PMID 11004451

243. 27 Hydroxy Cholesterol Transport (XOL27OHtm)
   27-Hydroxycholesterol [endoplasmic reticulum] ⇌ 27-Hydroxycholesterol [mitochondrion]
   Note: unknown mechanism NJ

244. Transport of 26-Hydroxycholesterol, Intracellular (XOL27OHtmc)
   27-Hydroxycholesterol [mitochondrion] ⇌ 27-Hydroxycholesterol [cytosol]
   Note: no evidence for such reaction, diffusion is assumed.

245. Lipid, Flip-Flop Intracellular Transport (XOL7AH2tm)
   5Beta-Cholestane-3Alpha,7Alpha-Diol [cytosol] ⇌ 5Beta-Cholestane-3Alpha,7Alpha-Diol [mitochondrion]
   Evidence: PMID 12840657
   Note: cholesterol precursor, transport by "diffusion" -> actually beleived to be flip-flop mechanism (PMID: 12840657). NJ

246. Lipid, Flip-Flop Intracellular Transport (XOLTRIOLtm)
   5Beta-Cholestane-3Alpha,7Alpha,12Alpha-Triol [cytosol] ⇌ 5Beta-Cholestane-3Alpha,7Alpha,12Alpha-Triol [mitochondrion]
   Evidence: PMID 12840657
   Note: cholesterol precursor, transport by "diffusion" -> actually beleived to be flip-flop mechanism (PMID: 12840657). NJ

247. Mitochondrial Carrier (Mc) Tcdb:2.A.29.21.1 (r0801)
   GTP [cytosol] + GDP [mitochondrion] ⇌ GDP [cytosol] + GTP [mitochondrion]
   Genes: SLC25A6
   Evidence: PMID 11078702

248. Free Diffusion (r0838)
   Ammonium [cytosol] ⇌ Ammonium [mitochondrion]
   Evidence: PMID 3888072

249. Active Transport (r0907)
   Putrescine [mitochondrion] ⇌ Putrescine [cytosol]
   Evidence: PMID 1526979

250. Postulated Transport Reaction (r0921)
   Thymine [cytosol] → Thymine [mitochondrion]
   Evidence: PMID 12006583, 1260500, 12838422, 14747464, 16595656, 168203, 17187757, 17279066, 3728675, 6778226, 7419607, 7479738, 8438778

251. Postulated Transport Reaction (r0926)
   3-Phospho-D-Glycerate [mitochondrion] → 3-Phospho-D-Glycerate [cytosol]
   Evidence: PMID 4358819

252. Facilitated Diffusion (r0950)
   Dgmp [mitochondrion] → Dgmp [cytosol]
   Evidence: PMID 14770309, 14770310

253. Facilitated Diffusion (r0962)
   Folate [cytosol] → Folate [mitochondrion]
   Evidence: PMID 14739191, 14977409, 14998787, 16109384, 16171773, 16750224

254. Facilitated Diffusion (r0973)
   Pantetheine [mitochondrion] ⇌ Pantetheine [cytosol]
   Evidence: PMID 15975683

255. Facilitated Diffusion (r0975)
   5,6-Dihydrothymine [mitochondrion] → 5,6-Dihydrothymine [cytosol]
   Evidence: PMID 1260500

256. Postulated Transport Reaction (r1020)
   5Beta-Cholestane-3Alpha,7Alpha,26-Triol [mitochondrion] ⇌ 5Beta-Cholestane-3Alpha,7Alpha,26-Triol [cytosol]
   Evidence: PMID 10884298, 6469982

257. Vesicular Transport (r1078)
   L-Tyrosine [cytosol] → L-Tyrosine [mitochondrion]
   Evidence: PMID 10049700, 10574970, 11389679, 11557028, 11564694, 12824232, 12930836, 14574404, 16288981, 911815

258. Facilitated Diffusion (r1117)
   Deoxythymidine-5'-Phosphate [cytosol] ⇌ Deoxythymidine-5'-Phosphate [mitochondrion]
   Evidence: PMID 17124168

259. Biosynthesis of Steroids Enzyme Catalyzed (r1146)
   2 H2O + 4Alpha-Methylzymosterol → 6 H+ + CO2 + Zymosterol  (endoplasmic reticulum)
   Evidence: PMID 11108725

260. Postulated Transport Reaction (r1291)
   Propanoyl Coenzyme A [cytosol] ⇌ Propanoyl Coenzyme A [mitochondrion]
   Evidence: PMID 8584017

261. Transport Reaction (r1434)
   L-Alanine [cytosol] → L-Alanine [mitochondrion]
   Evidence: PMID 12930836, 16288981, 911815

262. Transport Reaction (r1435)
   L-Serine [cytosol] → L-Serine [mitochondrion]
   Evidence: PMID 12930836, 16288981, 911815

263. Transport Reaction (r1436)
   L-Methionine [cytosol] → L-Methionine [mitochondrion]
   Evidence: PMID 12930836, 16288981, 911815

264. Transport Reaction (r1437)
   L-Cysteine [cytosol] → L-Cysteine [mitochondrion]
   Evidence: PMID 12930836, 16288981, 911815

265. Transport Reaction (r1440)
   L-Threonine [cytosol] → L-Threonine [mitochondrion]
   Evidence: PMID 12930836, 16288981, 911815

266. Postulated Transport Reaction (r1467)
   Octadecenoyl Coenzyme A (N-C18:1 Coenzyme A) [cytosol] ⇌ Octadecenoyl Coenzyme A (N-C18:1 Coenzyme A) [mitochondrion]

267. Postulated Transport Reaction (r1468)
   Palmitoleyl Coenzyme A [cytosol] ⇌ Palmitoleyl Coenzyme A [mitochondrion]

268. Major Facilitator (Mfs) Tcdb:2.A.1.4.7 (r2472)
   Orthophosphate [mitochondrion] + Glycerol 3-Phosphate [cytosol] → Orthophosphate [cytosol] + Glycerol 3-Phosphate [mitochondrion]
   Genes: SLC37A1
   Evidence: PMID 12811562

269. Postulated Transport Reaction (r2539)
   L-2-Aminoadipate [mitochondrion] + L-Allysine [cytosol] ⇌ L-2-Aminoadipate [cytosol] + L-Allysine [mitochondrion]
   Evidence: PMID 10049700, 10574970, 11389679, 11557028, 11564694, 12824232, 12930836, 14574404, 16288981, 911815

270. Transport of 3Aib_D into Mitochondria (3AIB_Dtm)
   D-3-Amino-Isobutanoate [cytosol] ⇌ D-3-Amino-Isobutanoate [mitochondrion]

271. Transport of dATP into Mitochondria (DATPtm)
   Deoxyadenosine Triphosphate [cytosol] → Deoxyadenosine Triphosphate [mitochondrion]
   Evidence: PMID 16816105, 17403938

272. Transport of dCTP into Mitochondria (DCTPtm)
   Deoxycytidine-5'-Triphosphate [cytosol] → Deoxycytidine-5'-Triphosphate [mitochondrion]
   Evidence: PMID 16816105, 17403938

273. Transport of dGTP into Mitochondria (DGTPtm)
   Deoxyguanosine-5'-Triphosphate [cytosol] → Deoxyguanosine-5'-Triphosphate [mitochondrion]
   Evidence: PMID 16816105, 17403938

274. Transport of Dihydroxyacetone Phosphate into Cytosol (DHAPtc)
   Dihydroxyacetone Phosphate [mitochondrion] → Dihydroxyacetone Phosphate [cytosol]

275. Transport of dTTP into Mitochondria (DTTPtm)
   Deoxythymidine-5'-Triphosphate [cytosol] → Deoxythymidine-5'-Triphosphate [mitochondrion]
   Evidence: PMID 16816105, 17403938

276. Glutamate Semi-Aldehyde Transport, Mitochondrial (GLU5SAtmc)
   L-Glutamate 5-Semialdehyde [mitochondrion] ⇌ L-Glutamate 5-Semialdehyde [cytosol]
   Note: added during gap filling. No evidence found for such a reaction.

277. Transport of NAD into Mitochondria (NADtm)
   NAD+ [cytosol] ⇌ NAD+ [mitochondrion]

278. Diphopshate Transporter, Mitochondrial (PPItm)
   Diphosphate [cytosol] ⇌ Diphosphate [mitochondrion]
   Note: added during gap-filling.

279. Transport of Ubiquinol into Cytosol (q10h2tc)
   Ubiquinol-10 [mitochondrion] ⇌ Ubiquinol-10 [cytosol]

280. Transport of Ubiquinone into Mitochondria (q10tm)
   Ubiquinone-10 [cytosol] ⇌ Ubiquinone-10 [mitochondrion]

281. Intra-Cellular Transport of Acetyl-Glycine (ACGLYtc)
   Acetyl-Glycine [mitochondrion] ⇌ Acetyl-Glycine [cytosol]
   Evidence: PMID 24816252
   Note: diffusion of acetylglycine for secretion into blood

282. Intra-Cellular Transport of Acetyl-Threonine (ACTHRtc)
   Acetyl-Threonine [mitochondrion] ⇌ Acetyl-Threonine [cytosol]
   Evidence: PMID 24816252
   Note: diffusion of acetyl-threonine for secretion into blood

283. Transport of N-Acetylmethionine, Intracellular (C02712tm)
   N-Acetylmethionine [cytosol] ⇌ N-Acetylmethionine [mitochondrion]
   Evidence: PMID 15337171, 21554324
   Note: Transport of N-acetylaspartate via murine sodium/dicarboxylate cotransporter NaDC3 and expression of this transporter and aspartoacylase II in ocular tissues in mouse. IT: I changed the intracellular transport to diffusion only as Na1[m] does not exist yet in the model

284. Transport of Prostaglandin A2, Intracellular (C05953tm)
   Prostaglandin-A2 [mitochondrion] ⇌ Prostaglandin-A2 [cytosol]
   Note: no evidence for such reaction,diffusion is assumed.

285. Transport of L-Saccharopinate, Intracellular (SACCRP_Lte)
   L-Saccharopinate [cytosol] ⇌ L-Saccharopinate [mitochondrion]
   Note: no evidence for such reaction,diffusion is assumed.

286. Transport of Acetyl Isoleucine, Intracellular (ACILEtm)
   Acetyl Isoleucine (Chemspider Id: 9964364) [mitochondrion] ⇌ Acetyl Isoleucine (Chemspider Id: 9964364) [cytosol]
   Note: no evidence for such reaction, diffusion is assumed.

287. Transport of Acetyl Leucine, Intracellular (ACLEUtm)
   N-Acetylleucine [mitochondrion] ⇌ N-Acetylleucine [cytosol]
   Note: no evidence for such reaction, diffusion is assumed.

288. Transport of Acetyl Homoserine, Intracellular (ACHOMtm)
   Acetylhomoserine [mitochondrion] ⇌ Acetylhomoserine [cytosol]
   Note: no evidence for such reaction, diffusion is assumed.

289. Transport of Glycolate, Mitochondrial (GLYCLTtm)
   Glycolate [mitochondrion] ⇌ Glycolate [cytosol]
   Note: Glycolic acid (or hydroxyacetic acid) is the smallest alpha-hydroxy acid (AHA). In its pure form, glycolic acid is a colorless crystalline solid. Due to its excellent capability to penetrate skin, glycolic acid finds applications in skin care products, most often as a chemical peel. Glycolic acid is also used for tattoo removal.

290. Intracellular Transport for Benzoyl-Glycine (BGLYtm)
   N-Benzoylglycinate [mitochondrion] ⇌ N-Benzoylglycinate [cytosol]
   Note: No evidence found for such reaction, added for resolving deadend

291. Transport of Phenylacetylglycine, Mitochondrial (PHEACGLYtm)
   Phenylacetylglycine [mitochondrion] ⇌ Phenylacetylglycine [cytosol]
   Note: No evidence found for such reaction, added for resolving deadend

292. Transport of Hexanoate (N-C6:0), Mitochondrial (HXAt1)
   Hexanoate (N-C6:0) [mitochondrion] ⇌ Hexanoate (N-C6:0) [cytosol]
   Note: No evidence found for such reaction, added for resolving deadend

293. Intracellular Transport of Pacald (PACALDtm)
   Phenylacetaldehyde [cytosol] ⇌ Phenylacetaldehyde [mitochondrion]
   Note: No evidence found for such reaction, added for resolving deadend

294. Intracellular Transport of Benzoate (BZtm)
   Benzoate [cytosol] ⇌ Benzoate [mitochondrion]
   Note: No evidence found for such reaction, added for resolving deadend

295. Transport of Phosphatidate, Mitochondrial (PA_HStm)
   Phosphatidate [cytosol] ⇌ Phosphatidate [mitochondrion]
   Evidence: PMID 22041191
   Note: taken from adipocyte model

296. Transport of 5,10-Methylenetetrahydrofolate, Mitochondrial (MLTHFtm)
   5,10-Methylenetetrahydrofolate [cytosol] ⇌ 5,10-Methylenetetrahydrofolate [mitochondrion]
   Evidence: PMID 22041191
   Note: taken from adipocyte model

297. Transport of 2-Methyl-3-Oxopropanoate, Mitochondrial (2MOPtm)
   2-Methyl-3-Oxopropanoate [cytosol] → 2-Methyl-3-Oxopropanoate [mitochondrion]
   Evidence: PMID 22041191
   Note: taken from adipocyte model

298. Transport of Methylmalonate, Mitochondrial (MMALtm)
   Methylmalonate [mitochondrion] ⇌ Methylmalonate [cytosol]
   Evidence: PMID 22041191
   Note: taken from adipocyte model

299. Transport of 3-(4-Hydroxyphenyl)Lactate, Mitochondrial (34HPLtm)
   H+ [cytosol] + 3-(4-Hydroxyphenyl)Lactate [cytosol] ⇌ H+ [mitochondrion] + 3-(4-Hydroxyphenyl)Lactate [mitochondrion]

300. Transport of 3-Hydroxy-Isobutyrate, Mitochondrial (3HMPtm)
   3-Hydroxy-2-Methylpropanoate [mitochondrion] → 3-Hydroxy-2-Methylpropanoate [cytosol]
   Note: no evidence found for such a reaction, difussion is assumed, as detected in blood, csf, urine, and saliva (HMDB00023).

301. Transport of 3-Hydroxypropionate, Mitochondrial (3HPPtm)
   3-Hydroxypropionate [cytosol] ⇌ 3-Hydroxypropionate [mitochondrion]

302. Transport of N-Acetyl-L-Glutamate, Mitochondrial (ACGLUtm)
   N-Acetyl-L-Glutamate [cytosol] ⇌ N-Acetyl-L-Glutamate [mitochondrion]

303. Transport of Lipoamide, Mitochondrial (LPAMtm)
   H+ [mitochondrion] + Lipoamide [mitochondrion] ⇌ H+ [cytosol] + Lipoamide [cytosol]

304. Transport of L-Homoserine, Mitochondrial (r2535m)
   L-Homoserine [mitochondrion] ⇌ L-Homoserine [cytosol]

305. Transport of Phosphatidyl Glycerol Phosphate, Mitochondrial (PGP_hs_tm)
   Phosphatidyl Glycerol Phosphate [mitochondrion] ⇌ Phosphatidyl Glycerol Phosphate [cytosol]

306. Transport of Prostaglandin E2, Mitochondrial (PROSTGE2t2m)
   Prostaglandin E2 [mitochondrion] ⇌ Prostaglandin E2 [cytosol]

307. Transport of Phosphatidylglycerol, Endoplasmatic Reticulum (PGLYCtm)
   Phosphatidylglycerol [mitochondrion] ⇌ Phosphatidylglycerol [cytosol]

308. Formiminotetrahydrofolate Cyclodeaminase (Ec 4.3.1.4) (FORTHFC), EC 3.2.1.18
   2 H+ + 5-Formiminotetrahydrofolate ⇌ Ammonium + 5,10-Methenyltetrahydrofolate  (cytosol)
   Genes: FTCD
   Evidence: PMID 22041191
   Note: taken from adipocyte model

309. Transport of Phenylpyruvate via Proton Symport, Mitochondrial (PHPYRtm)
   H+ [mitochondrion] + Keto-Phenylpyruvate [mitochondrion] ⇌ H+ [cytosol] + Keto-Phenylpyruvate [cytosol]
   Genes: (MPC1) and (MPC2)
   Evidence: PMID 22883228, 25748677
   Note: The authors conclude that mMpc1 and mMpc2 are essential components of the MPC in mammalian mitochondrial. Later it was determined that transport occurs primarily with symport of proton. Our current understanding is that two proteins, mitochondrial pyruvate carriers MPC1 and MPC2, form a hetero-oligomeric complex in the IMM to facilitate pyruvate transport. This step is required for mitochondrial pyruvate oxidation and carboxylation-critical reactions in intermediary metabolism that are dysregulated in several common diseases.

310. 2-Methylbutyrylglycine Transport, Mitochondrial (CE4970tm)
   2-Methylbutyrylglycine [mitochondrion] → 2-Methylbutyrylglycine [cytosol]
   Note: Normal human urine contains small amounts (less than 4 mg/g of creatinine) of 2-ethylhydracrylic acid, formed, we believe, by a previously undisclosed endogenous catabolic pathway for the oxidation of a newly described series of R metabolites of isoleucine. 2. Urinary excretion of 2-ethylhydracrylic acid is variably increased in defects of isoleucine oxidation at distal steps in the catabolic pathway (3-oxoacyl-CoA thiolase deficiency and methylmalonyl-CoA mutase deficiency) and is diminished when proximal steps of the oxidative pathway are blocked as in branched-chain oxo acid decarboxylase d

311. 3-Methyl-Crotonyl-Glycine Transport, Mitochondrial (CE2026tm)
   3-Methylcrotonoylglycine [mitochondrion] → 3-Methylcrotonoylglycine [cytosol]

312. Isovalerylglycine Transport, Mitochondrial (CE4968tm)
   Isovalerylglycine [mitochondrion] → Isovalerylglycine [cytosol]

313. Transport of N-Acetyl-Tyrosine into Cytosol (ACTYRtc)
   N-Acetyl-Tyrosine [mitochondrion] → N-Acetyl-Tyrosine [cytosol]
   Evidence: PMID 7705801, 2507878, 11005799
   Note: N-acetyl-tyrosine is a urinary biomarker for IEMs

314. Transport of 3-Methoxy-Tyrosine into Mitochondrial (CE2176tm)
   3-O-Methyldopa [cytosol] → 3-O-Methyldopa [mitochondrion]
   Note: Aromatic l-aminoacid decarboxylase (AADC) deficiency is a neurotransmitter defect leading to a combined deficiency of catecholamines and serotonin. Patients are usually detected in infancy due to developmental delay, hypotonia, and extrapyramidal movements. Diagnosis is based on an abnormal neurotransmitter metabolite profile in CSF and reduced AADC activity in plasma. An elevation of vanillactic acid (VLA) has been described as the only abnormality detected in organic acid analysis (OA) of urine. We report a patient who presented in the neonatal period with lethargy, hypotonia, metabolic acid